AGORA2 Helicobacter pylori Hp H 45: Vitamin B2 metabolism
Organism: Helicobacter pylori Hp H 45
11 reactions and 10 genes.
Reactions are grouped by the subsystem they have in other AGORA2 strains.

1. 3,4-Dihydroxy-2-butanone-4-phosphate synthase, EC 4.1.99.12
   D-ribulose 5-phosphate(2-) => 3,4-dihydroxy-2-butanone 4-phosphate + Formate + H+  (cytoplasm)
   Genes: 992050.3.857_6.peg
   MetaNetX MNXR26412

2. riboflavin synthase, EC 2.5.1.9
   4-(1-D-Ribitylamino)-5-aminouracil + 3,4-dihydroxy-2-butanone 4-phosphate => 6,7-Dimethyl-8-(1-D-ribityl)lumazine + 2 H2O + phosphate  (cytoplasm)
   Genes: 992050.3.1549_8.peg
   MetaNetX MNXR82301

3. riboflavin synthase, EC 2.5.1.9
   2 6,7-Dimethyl-8-(1-D-ribityl)lumazine => 4-(1-D-Ribitylamino)-5-aminouracil + Riboflavin  (cytoplasm)
   Genes: 992050.3.1529_10.peg
   MetaNetX MNXR84099

4. Riboflavin Kinase, EC 2.7.1.26
   ATP + Riboflavin => ADP + FMN + H+  (cytoplasm)
   Genes: 992050.3.269_17_19.peg
   KEGG R00549; MetaNetX MNXR103429

5. FMN Adenylyltransferase, EC 2.7.7.2
   ATP + FMN + H+ => FAD + Diphosphate  (cytoplasm)
   Genes: 992050.3.269_17_19.peg
   Rhea 17240; KEGG R00161; MetaNetX MNXR95501

6. diaminohydroxyphosphoribosylaminopryrimidine deaminase (25drapp), EC 3.5.4.26
   2,5-Diamino-6-(ribosylamino)-4-(3H)-pyrimidinone 5-phosphate + H2O + H+ => 5-Amino-6-(5-phosphoribosylamino)uracil + Ammonium  (cytoplasm)
   Genes: 992050.3.1439_2_5.peg

7. 5-amino-6-(5-phosphoribosylamino)uracil reductase, EC 1.1.1.193
   5-Amino-6-(5-phosphoribosylamino)uracil + H+ + NADPH => 5-Amino-6-(5-phosphoribitylamino)uracil + NADP+  (cytoplasm)
   Genes: 992050.3.1439_2_5.peg
   MetaNetX MNXR745

8. Ferroxidase, EC 1.16.3.1
   4 Fe2+ + 4 H+ + O2 => 4 Fe3+ + 2 H2O  (cytoplasm)
   Genes: AYS09_RS00680
   MetaNetX MNXR2250

9. GTP cyclohydrolase II, EC 3.5.4.25
   GTP + 3 H2O => 2,5-Diamino-6-hydroxy-4-(5-phosphoribosylamino)-pyrimidine + Formate + 2 H+ + Diphosphate  (cytoplasm)
   Genes: 992050.3."854.peg or 992050.3.857_6".peg
   MetaNetX MNXR2835

10. diaminohydroxyphosphoribosylaminopyrimidine deaminase, EC 3.5.4.26
   2,5-Diamino-6-hydroxy-4-(5-phosphoribosylamino)-pyrimidine + H2O + H+ => 5-Amino-6-(5-phosphoribosylamino)uracil + Ammonium  (cytoplasm)
   Genes: AYS09_RS06905 and AYS09_RS06905
   MetaNetX MNXR82287

11. GTP diphosphokinase, EC 2.7.6.5
   ATP + GTP => AMP + Guanosine 3-diphosphate 5-triphosphate + H+  (cytoplasm)
   Genes: AYS09_RS04050
   MetaNetX MNXR69192

Genes: 992050.3.1439_2_5.peg, 992050.3.857_6.peg, AYS09_RS06905, AYS09_RS00680, 992050.3.269_17_19.peg, 992050.3."854.peg, 992050.3.857_6".peg, AYS09_RS04050, 992050.3.1549_8.peg, 992050.3.1529_10.peg